One subsystem of Gut microbiome atlas model msp_0789, a genome-scale metabolic model of Prevotella sp. CAG:1185 (metagenomic species pangenome msp_0789): 7 reactions.
The model file names no subsystems; reactions are grouped by the subsystem or pathway that their identifiers have in BiGG, VMH, KEGG or MetaCyc, so a group may be only a fragment of its pathway.

1. L-Tryotophan indole-lyase (deaminating), EC 4.1.99.1
   H2O + L-Tryptophan -> NH3 + Pyruvate + indol  (cytosol)

2. L-Tryptophan decarboxy-lyase, EC 4.1.1.28
   L-Tryptophan + H+ -> CO2 + Tryptamine  (cytosol)

3. 5-Hydroxy-L-tryptophan decarboxy-lyase, EC 4.1.1.28
   H+ + 5-Hydroxy-L-tryptophan -> CO2 + Serotonin  (cytosol)

4. 3-Indoleacetonitrile aminohydrolase, EC 3.5.5.1
   2 H2O + 3-Indoleacetonitrile <-> NH3 + Indoleacetate  (cytosol)

5. Indole-3-acetamide amidohydrolase, EC 3.5.1.4
   H2O + Indole-3-acetamide -> NH3 + Indoleacetate  (cytosol)

6. 2-Amino-3-carboxymuconate semialdehyde carboxy-lyase, EC 4.1.1.45
   2 H+ + 2-Amino-3-carboxymuconate semialdehyde <-> CO2 + 2-Aminomuconate semialdehyde  (cytosol)

7. 5-Hydroxykynurenamine decarboxy-lyase, EC 4.1.1.28
   H+ + 5-Hydroxykynurenine -> CO2 + 5-Hydroxykynurenamine  (cytosol)

Subsystem: Tryptophan metabolism